I49 (AGStecher/OMM12-Resource): 4-oxopentanoate degradation
Organism: Limosilactobacillus reuteri
20 reactions and 2 genes.

1. Succinyl-CoA:acetyl-CoA C-acyltransferase (rxn00598_c0), EC 2.3.1.9, 2.3.1.16
   CoA + 3-Oxoadipyl-CoA => Acetyl-CoA + Succinyl-CoA  (cytosol)
   Genes: QQR15524_1

2. acetyl-CoA:propanoyl-CoA 2-C-acetyltransferase (rxn00676_c0), EC 2.3.1.9, 2.3.1.16
   Acetyl-CoA + Propionyl-CoA <=> CoA + 2-Methylacetoacetyl-CoA  (cytosol)
   Genes: QQR15524_1

3. butanoyl-CoA:acetyl-CoA C-butanoyltransferase (rxn00874_c0), EC 2.3.1.9, 2.3.1.16
   Acetyl-CoA + Butyryl-CoA <=> CoA + 3-Oxohexanoyl-CoA  (cytosol)
   Genes: QQR15524_1

4. Octanoyl-CoA:acetyl-CoA C-acyltransferase (rxn02680_c0), EC 2.3.1.9, 2.3.1.16
   Acetyl-CoA + Octanoyl-CoA <=> CoA + 3-Oxodecanoyl-CoA  (cytosol)
   Genes: QQR15524_1

5. myristoyl-CoA:acetylCoA C-myristoyltransferase (rxn02804_c0), EC 2.3.1.9, 2.3.1.16
   Acetyl-CoA + Myristoyl-CoA <=> CoA + 3-Oxopalmitoyl-CoA  (cytosol)
   Genes: QQR15524_1

6. Decanoyl-CoA:acetyl-CoA C-acyltransferase (rxn03243_c0), EC 2.3.1.9, 2.3.1.16
   Acetyl-CoA + Decanoyl-CoA <=> CoA + 3-Oxododecanoyl-CoA  (cytosol)
   Genes: QQR15524_1

7. Hexanoyl-CoA:acetyl-CoA C-acyltransferase (rxn03248_c0), EC 2.3.1.9, 2.3.1.16
   Acetyl-CoA + Hexanoyl-CoA <=> CoA + 3-Oxooctanoyl-CoA  (cytosol)
   Genes: QQR15524_1

8. rxn03796 (rxn03796_c0), EC 2.3.1.9, 2.3.1.16
   CoA + Benzoyl acetyl-CoA <=> H+ + Acetyl-CoA + Benzoyl-CoA  (cytosol)
   Genes: QQR15524_1

9. Acyl-CoA:acetyl-CoA C-acyltransferase (rxn05831_c0), EC 2.3.1.9, 2.3.1.16
   Acetyl-CoA + Acyl-CoA <=> CoA + 3-Oxoacyl-CoA  (cytosol)
   Genes: QQR15524_1

10. Lauroyl-CoA:acetyl-CoA C-acyltransferase (rxn06510_c0), EC 2.3.1.9, 2.3.1.16
   Acetyl-CoA + Lauroyl-CoA <=> CoA + 3-Oxotetradecanoyl-CoA  (cytosol)
   Genes: QQR15524_1

11. rxn07681 (rxn07681_c0), EC 2.3.1.9, 2.3.1.16
   Acetyl-CoA + OPC6-CoA <=> CoA + 3-Oxo-OPC8-CoA  (cytosol)
   Genes: QQR15524_1

12. rxn07685 (rxn07685_c0), EC 2.3.1.9, 2.3.1.16
   Acetyl-CoA + OPC4-CoA <=> CoA + 3-Oxo-OPC6-CoA  (cytosol)
   Genes: QQR15524_1

13. rxn07689 (rxn07689_c0), EC 2.3.1.9, 2.3.1.16
   Acetyl-CoA + (+)-7-Isojasmonic acid CoA <=> CoA + 3-Oxo-OPC4-CoA  (cytosol)
   Genes: QQR15524_1

14. rxn07727 (rxn07727_c0), EC 2.3.1.9, 2.3.1.16
   Acetyl-CoA + (4Z,7Z,10Z,13Z,16Z,19Z)-Docosahexaenoyl-CoA <=> CoA + (6Z,9Z,12Z,15Z,18Z,21Z)-3-Oxotetracosahexa-6,9,12,15,18,21-enoyl-CoA  (cytosol)
   Genes: QQR15524_1

15. rxn07743 (rxn07743_c0), EC 2.3.1.9, 2.3.1.16
   Acetyl-CoA + (4Z,7Z,10Z,13Z,16Z)-Docosapentaenoyl-CoA <=> CoA + (6Z,9Z,12Z,15Z,18Z)-3-Oxotetracosapenta-6,9,12,15,18-enoyl-CoA  (cytosol)
   Genes: QQR15524_1

16. 7-methyl-3-oxo-6-octenoyl-CoA:acetyl-CoA C-acyltransferase (rxn07880_c0), EC 2.3.1.9, 2.3.1.16
   CoA + 7-Methyl-3-oxo-6-octenoyl-CoA <=> Acetyl-CoA + 5-Methylhex-4-enoyl-CoA  (cytosol)
   Genes: QQR15524_1

17. 3-methylcrotonyl-CoA:acetyl-CoA C-acyltransferase (rxn07884_c0), EC 2.3.1.9, 2.3.1.16
   CoA + 5-Methyl-3-oxo-4-hexenoyl-CoA <=> H+ + Acetyl-CoA + Dimethylacryloyl-CoA  (cytosol)
   Genes: QQR15524_1

18. Butanoate:CoA ligase (AMP-forming) (rxn00873_c0), EC 6.2.1.2, 6.2.1.3
   ATP + CoA + Butyrate => PPi + H+ + AMP + Butyryl-CoA  (cytosol)
   Genes: QQR14803_1

19. acetyl-CoA C-acyltransferase, putative / 3-ketoacyl-CoA thiolase, putative (rxn03288_c0), EC 2.3.1.9, 2.3.1.16
   CoA + 3alpha,7alpha-Dihydroxy-5beta-24-oxocholestanoyl-CoA => Propionyl-CoA + Chenodeoxyglycocholoyl-CoA  (cytosol)
   Genes: QQR15524_1

20. 3-ketoacyl-CoA thiolase (rxn08767_c0), EC 2.3.1.9, 2.3.1.16
   CoA + 3-Oxostearoyl-CoA => H+ + Acetyl-CoA + Palmitoyl-CoA  (cytosol)
   Genes: QQR15524_1